Path2Models BMID000000142141: Aminobenzoate degradation
Organism: Klebsiella pneumoniae subsp. pneumoniae 1084
9 reactions and 14 genes.
The model assigns no subsystems; reactions are grouped by the KEGG pathway of their KEGG reaction, so a group may be only a fragment of its pathway. Arrows are two-way because the pipeline did not curate directions.

1. (S)-3-Hydroxybutanoyl-CoA hydro-lyase, EC 4.2.1.-, 4.2.1.116, 4.2.1.17, 4.2.1.55
   H2O + crotonoyl-CoA(4-) <=> (S)-3-hydroxybutanoyl-CoA(4-)  (intracellular)
   Genes: A79E_1378 or A79E_2765 or A79E_4847

2. 2,3-dihydroxybenzoate carboxy-lyase, EC 4.1.1.46
   H(+) + 2,3-dihydroxybenzoate <=> CO(2) + catechol  (intracellular)
   Genes: A79E_4910

3. 4-Nitrophenyl phosphate phosphohydrolase, EC 3.1.3.1, 3.1.3.2, 3.1.3.41
   H2O + 4-nitrophenyl phosphate <=> H(+) + 4-nitrophenolate + phosphate  (intracellular)
   Genes: A79E_3958 or A79E_2981 or A79E_3612 or A79E_4748

4. Benzoyl phosphate phosphohydrolase, EC 3.6.1.7
   H2O + Benzoyl phosphate <=> 2 H(+) + benzoate + phosphate  (intracellular)
   Genes: A79E_3243

5. Acylamide aminohydrolase, EC 3.5.1.13, 3.5.1.4, 3.5.5.1
   H2O + benzamide <=> NH4(+) + benzoate  (intracellular)
   Genes: A79E_1673

6. Gallate:oxygen 4,5-oxidoreductase (decyclizing), EC 1.13.11.57, 1.13.11.8
   2 H(+) + (1E)-4-oxobut-1-ene-1,2,4-tricarboxylate <=> dioxygen + gallate  (intracellular)
   Genes: A79E_0056

7. vanillate:oxygen oxidoreductase (demethylating), EC 1.14.13.82
   H2O + 3,4-dihydroxybenzoate + formaldehyde + NAD(+) <=> H(+) + NADH(2-) + dioxygen + vanillate  (intracellular)
   Genes: A79E_2214 or A79E_2565 or A79E_2566

8. R07668, EC 2.1.1.-
   H(+) + cob(I)alamin + vanillate <=> 3,4-dihydroxybenzoate + Methylcobalamin  (intracellular)
   Genes: A79E_2214 or A79E_2565 or A79E_2566

9. RXN-2.c, EC 2.1.1.-
   3,4-dihydroxybenzoate + 5-methyltetrahydrofolate(2-) <=> (6S)-5,6,7,8-tetrahydrofolate + vanillate  (intracellular)
   Genes: A79E_2214 or A79E_2565 or A79E_2566